Alternate Carbon and Nitrogen source, Amines and Polyamines Metabolism in an organism or community that the file does not name
Subsystem of bin_41 (msysbio/microbetag), a genome-scale metabolic model of an organism or community that the file does not name. It holds 8 reactions and 4 genes.
The model file names no subsystems; reactions are grouped by the subsystem or pathway that their identifiers have in BiGG, VMH, KEGG or MetaCyc, so a group may be only a fragment of its pathway.

- Choline sulfate + H2O -> Choline + H+ + Sulfate in the cytosol. CHOLINE-SULFATASE-RXN (EC 3.1.6.6), encoded by SCN18_26_2_15_R1_F_scaffold_77_99234_100673__. Rhea 20820, 20821; KEGG R01028; MetaNetX MNXR96704.
- L-Carnitine + Nicotinamide adenine dinucleotide -> 3 dehydrocarnitine + H+ + Nicotinamide adenine dinucleotide - reduced in the cytosol. Carnitine 3 dehydrogenase, no gene assigned.
- 3 dehydrocarnitine + Succinyl-CoA -> 3 dehydrocarnitine coenzyme A + Succinate in the cytosol. 3 oxoacid CoA transferase  Succinyl CoA dehydrocarnitine, encoded by SCN18_26_2_15_R1_F_scaffold_65_332119_332805__ and SCN18_26_2_15_R1_F_scaffold_65_332809_333519__.
- Coenzyme A + 3 dehydrocarnitine coenzyme A <-> Acetyl-CoA + Glycine betaine coenzyme A in the cytosol. Glycine betaine CoA C acetyltransferase, encoded by SCN18_26_2_15_R1_F_scaffold_232_90973_92160__.
- Glycine betaine coenzyme A + H2O -> Coenzyme A + Glycine betaine + H+ in the cytosol. Glycine betaine CoA thioesterase, no gene assigned.
- Glycine betaine + H2O + O2 -> N,N-Dimethylglycine + Formaldehyde + Hydrogen peroxide in the cytosol. Glycine betaine demethylase, no gene assigned.
- N,N-Dimethylglycine + H2O + Nicotinamide adenine dinucleotide <-> Formaldehyde + H+ + Nicotinamide adenine dinucleotide - reduced + Sarcosine in the cytosol. Dimethylglycine dehydrogenase, no gene assigned.
- Gamma-glutamyl-gamma-butyraldehyde + H2O + Nicotinamide adenine dinucleotide <-> Gamma-glutamyl-gamma aminobutyric acid + 2 H+ + Nicotinamide adenine dinucleotide - reduced in the cytosol. Gamma glutamyl gamma aminobutyric acid dehydrogenase, no gene assigned.